One subsystem of metaCycRxns (SysBioChalmers/RAVEN), a genome-scale metabolic model of an organism or community that the file does not name: 4 reactions.

1. 3-chlorobenzoate 1,2-dioxygenase
   3-chlorobenzoate + NADH + O2 + H+ -> 5-chloro-3,5-cyclohexadiene-l,2-diol-1-carboxylate + NAD

2. 5-Chloro-3,5-cyclohexadiene-l,2-diol-1-carboxylate dehydrogenase
   5-chloro-3,5-cyclohexadiene-l,2-diol-1-carboxylate + NAD -> CO2 + 4-Chlorocatechol + NADH

3. 3-chlorobenzoate 1,2-dioxygenase
   3-chlorobenzoate + NADH + O2 + H+ -> 3-chloro-3,5-cyclohexadiene-l,2-diol-1-carboxylate + NAD

4. 3-Chloro-3,5-cyclohexadiene-l,2-diol-1-carboxylate dehydrogenase
   3-chloro-3,5-cyclohexadiene-l,2-diol-1-carboxylate + NAD -> CO2 + 3-Chlorocatechol + NADH

Subsystem: 3-chlorobenzoate degradation I (via chlorocatechol)